Pseudomonas aeruginosa PAO1 (ModelSEED/ProjectNotebooks): Sulfur metabolism
Organism: Pseudomonas aeruginosa PAO1
4 reactions and 7 genes.
The model file names no subsystems; reactions are grouped by the subsystem or pathway that their identifiers have in BiGG, VMH, KEGG or MetaCyc, so a group may be only a fragment of its pathway.

reaction | equation | compartment | EC | gene rule | PMID
thiosulfate:cyanide sulfurtranserase | HCN + H2S2O3 ⇌ Sulfite + Thiocyanate | cytosol | 2.8.1.1 | peg_590 | -
hydrogen-sulfide:NADP+ oxidoreductase | Sulfite + 4 H+ + 3 NADPH → 3 NADP + 3 H2O + H2S | cytosol | 1.8.1.2, 1.8.2.2 | peg_1839 or peg_4129 | -
FMNH2-dependent monooxygenase (methanesulfonate) | flavin_mononucleotide reduced_C17H22N4O9P + methanesulfonate + O2 → Sulfite + Formaldehyde + FMN + H2O | cytosol | 1.14.14.34 | peg_3444 or peg_2598 or peg_2600 | -
adenosine 3',5'-bisphosphate,sulfite:oxidized-thioredoxin oxidoreductase | 3-phosphoadenylylsulfate + trdrd → Sulfite + trdox + Adenosine 3-5-bisphosphate | cytosol | 1.8.4.8 | peg_1757 | -

Genes: peg_590, peg_3444, peg_2598, peg_2600, peg_1757, peg_1839, peg_4129